657318.4 (emmamglass/Bacterial_Pathogens_GENRE_Database): Primary bile acid biosynthesis
Organism: Agathobacter rectalis DSM 17629
4 reactions and 1 gene.
The model file names no subsystems; reactions are grouped by the subsystem or pathway that their identifiers have in BiGG, VMH, KEGG or MetaCyc, so a group may be only a fragment of its pathway.
Identifiers like efau:EFAU085_01787 are KEGG genes, often of other species, which seem to stand in for this genome's matching genes.

1. Glycochenodeoxycholate amidohydrolase, EC 3.5.1.24
   Glycochenodeoxycholate + H2O ⇌ Chenodiol + Glycine  (cytosol)
   Genes: efau:EFAU085_01787

2. Glycocholate amidohydrolase, EC 3.5.1.24
   Glycocholate + H2O ⇌ Cholate + Glycine  (cytosol)
   Genes: efau:EFAU085_01787

3. Taurocholate amidohydrolase, EC 3.5.1.24
   Taurocholate + H2O ⇌ Taurine + Cholate  (cytosol)
   Genes: efau:EFAU085_01787

4. chenodeoxycholoyltaurine amidohydrolase, EC 3.5.1.24, 3.5.1.74
   Taurochenodeoxycholate + H2O ⇌ Taurine + Chenodiol  (cytosol)
   Genes: efau:EFAU085_01787